2702.505 (emmamglass/bacterialvaginosis_interactions): Exchange and demand reactions
Organism: Gardnerella vaginalis
73 reactions.

Boundary reactions, cytosol, leaves the system: Biomass.

Boundary reactions, extracellular, both ways: L-Malate; Mg; K+; L-ala-L-his; Cl-; Celloheptaose; FADH2; Na+; TPP; Farnesyldiphosphate; Malonyl-CoA; L-met-L-ala; L-Prolinylglycine; L-alanine-D-glutamate-meso-2,6-diaminoheptanedioate-D-alanine; Ala-Ala; Quinolinate; Selenite; Trithionate; Phosphopantetheine; Supraene; tetracosanoate; 3MOP; 5-Methyltetrahydrofolate; UDP-N-acetylglucosamine; Tetradecenoyl-CoA; fe3; L-ala-L-leu; Ca2+; Dethiobiotin; L-ala-L-gln; Citrate; 3-Methyl-2-oxobutanoate; Sphinganine 1-phosphate; Acetyl-ACP; fructoselysine; Mn2+; Co3+; Tetrathionate; Farnesylfarnesylgeraniol; Oxaloacetate; Selenocysteine; hexadecanoyl-acp; Catechol; H+; Sulfite; methymenaquinol 7; H2O; Ubiquinol-8; Cytochrome c3+; L-Alanine; L-Arginine; L-Asparagine; L-Aspartate; L-Cysteine; L-Glutamine; L-Glutamate; Glycine; L-Histidine; L-Isoleucine; L-Leucine; L-Lysine; L-Methionine; L-Phenylalanine; L-Proline; L-Serine; L-Threonine; L-Tryptophan; L-Tyrosine; L-Valine; D-Glucose; Co2+; Fe2+.